Vancomycin resistance - Pantoea ananatis LMG 20103
KEGG pathway pam01502
Organism: Pantoea ananatis LMG 20103 (Prokaryotes > Bacteria > Enterobacteria > Pantoea)
Genes are placed on KEGG's reference pathway by orthology. The organism may not use every step.
Class: Human Diseases > Drug resistance: antimicrobial

[Genes]
  ddpX (PANA_3756): DdpX [K08641; EC 3.4.13.22]
  ddlB (PANA_0721): DdlB [K01921; EC 6.3.2.4]
  ddlA (PANA_3442): DdlA [K01921; EC 6.3.2.4]
  dadB (PANA_2120): DadB [K01775; EC 5.1.1.1]
  murF (PANA_0715): MurF [K01929; EC 6.3.2.10]
  mraY (PANA_0716): MraY [K01000; EC 2.7.8.13]
  murG (PANA_0719): MurG [K02563; EC 2.4.1.227]
